One subsystem of AGORA2 Acinetobacter baumannii WC 348, a genome-scale metabolic model of Acinetobacter baumannii WC 348, version 2.01: 15 reactions and 8 genes.

1. 8-amino-7-oxononanoate synthase, EC 2.3.1.47
   L-alanine + H+ + Pimeloyl-CoA <-> 8-Amino-7-oxononanoate + CO2 + CoA  (cytosol)
   MetaNetX MNXR733

2. adenosylmethionine-8-amino-7-oxononanoate transaminase, EC 2.6.1.62
   8-Amino-7-oxononanoate + S-Adenosyl-L-methionine <-> S-Adenosyl-4-methylthio-2-oxobutanoate + 7,8-Diaminononanoate  (cytosol)
   Genes: 903919.3.352.peg
   MetaNetX MNXR700

3. dethiobiotin synthase, EC 6.3.3.3
   ATP + CO2 + 7,8-Diaminononanoate -> ADP + Dethiobiotin + 3 H+ + phosphate  (cytosol)
   Genes: 903919.3.355.peg
   MetaNetX MNXR1455

4. Biotin synthase, EC 2.8.1.6
   S-Adenosyl-L-methionine + Dethiobiotin + Sulfur -> Biotin + 5-Deoxyadenosine + H+ + L-methionine  (cytosol)
   Genes: 903919.3.1839.peg
   MetaNetX MNXR81823

5. biotin-carboxyl-carrier-protein:carbon-dioxide ligase (ADP-forming)
   Holocarboxylase (biotin covalent bound to Lys residue of apoC) + ATP + Bicarbonate -> ADP + Carboxybiotin-carboxyl-carrier protein + H+ + phosphate  (cytosol)
   Genes: unknown genes and (ACINWC348_RS23195 or ACINWC348_RS12275) and (ACINWC348_RS23195 or ACINWC348_RS12280)

6. Malonyl-CoA methyltransferase BioC, EC 2.1.1.197
   S-Adenosyl-L-methionine + Malonyl-CoA -> S-Adenosyl-L-homocysteine + Malonyl-CoA methyl ester  (cytosol)

7. Malonyl-CoA condensation catalyzed by FabH
   H+ + Malonyl-[acyl-carrier protein] + Malonyl-CoA methyl ester -> 3-ketoglutaryl-ACP methyl ester + CO2 + CoA  (cytosol)

8. 3-ketoacyl-ACP-reductase (FabG)
   3-ketoglutaryl-ACP methyl ester + H+ + NADPH -> 3-hydroxyglutaryl-ACP methyl ester + NADP+  (cytosol)

9. 3-hydroxyacyl-ACP-dehydratase (FabZ)
   3-hydroxyglutaryl-ACP methyl ester -> Enoylglutaryl-ACP methyl ester + H2O  (cytosol)

10. Enoyl-ACP-reductase (FabI)
   Enoylglutaryl-ACP methyl ester + H+ + NADPH -> Glutaryl-ACP methyl ester + NADP+  (cytosol)

11. Glutaryl-ACP condensation catalyzed by FabB or FabF
   Glutaryl-ACP methyl ester + H+ + Malonyl-[acyl-carrier protein] -> 3-ketopimeloyl-ACP methyl ester + acyl carrier protein + CO2  (cytosol)

12. 3-ketoacyl-ACP-reductase (FabG)
   3-ketopimeloyl-ACP methyl ester + H+ + NADPH -> 3-hydroxypimeloyl-ACP methyl ester + NADP+  (cytosol)

13. 3-hydroxyacyl-ACP-dehydratase (FabZ)
   3-hydroxypimeloyl-ACP methyl ester -> Enoylpimeloyl-ACP methyl ester + H2O  (cytosol)

14. Enoyl-ACP-reductase (FabI)
   Enoylpimeloyl-ACP methyl ester + H+ + NADPH -> NADP+ + Pimeloyl-ACP methyl ester  (cytosol)

15. Cleavage of ester from pimeloyl-ACP methyl ester (BioH), EC 3.1.1.85
   H2O + Pimeloyl-ACP methyl ester -> H+ + methanol + Pimeloyl-ACP  (cytosol)
   Genes: 903919.3.3331_4.peg or 903919.3.351_6.peg

Subsystem: Biotin metabolism